A KEGG organism pathway
Organism: Lachnoanaerobaculum umeaense (Prokaryotes > Bacteria > Clostridia > Lachnoanaerobaculum)
Projected from a reference pathway through KEGG orthologs, so not all of it need apply to this organism.

[Reactions]
* Acetaldehyde => Acetyl-CoA. Acetaldehyde + CoA + NAD+ <=> Acetyl-CoA + NADH + H+ (R00228, EC 1.2.1.10). Catalysed by acetaldehyde dehydrogenase / alcohol dehydrogenase: D4A81_10750.
* 1-Hydroxymethylnaphthalene => 1-Naphthaldehyde. 1-Hydroxymethylnaphthalene + NAD+ <=> 1-Naphthaldehyde + NADH + H+ (R06917, EC 1.1.1.1). Catalysed by acetaldehyde dehydrogenase / alcohol dehydrogenase: D4A81_10750.
* (2-Naphthyl)methanol => 2-Naphthaldehyde. (2-Naphthyl)methanol + NAD+ <=> 2-Naphthaldehyde + NADH + H+ (R06927, EC 1.1.1.1). Catalysed by acetaldehyde dehydrogenase / alcohol dehydrogenase: D4A81_10750.

The pathway described above: Degradation of aromatic compounds - Lachnoanaerobaculum umeaense
KEGG pathway lua01220
Class: Pathway map
